One subsystem of The Consensus Genome-Scale Metabolic Model of Yeast (nsdeshmukh306-ai/cncm-i745-digital-twin), a genome-scale metabolic model of Saccharomyces cerevisiae S288C: 12 reactions and 9 genes.

1. 4-hydroxy-L-threonine synthase, EC 4.2.3.1
   4-(phosphonooxy)-L-threonine + H2O → 4-hydroxy-L-threonine + phosphate  (cytoplasm)
   Genes: THR4 [YCR053W]
   Evidence: PMID 8082795
   KEGG R05086; MetaNetX MNXR95024

2. pyridoxine oxidase, EC 1.4.3.5
   oxygen + pyridoxine → hydrogen peroxide + pyridoxal  (cytoplasm)
   Genes: PDX3 [YBR035C]
   KEGG R01711; MetaNetX MNXR103363

3. pyridoxal oxidase, EC 1.4.3.5
   ammonium + 2 H2O + 0.5 oxygen + pyridoxal → 2 hydrogen peroxide + pyridoxamine  (cytoplasm)
   Genes: PDX3 [YBR035C]
   MetaNetX MNXR103365

4. pyridoxamine kinase
   ATP + pyridoxamine → ADP + H+ + pyridoxamine 5'-phosphate  (cytoplasm)
   Genes: BUD17 [YNR027W]
   KEGG R02493; MetaNetX MNXR103357

5. pyridoxamine 5'-phosphate oxidase, EC 1.4.3.5
   H2O + oxygen + pyridoxamine 5'-phosphate → ammonium + hydrogen peroxide + pyridoxal 5'-phosphate  (cytoplasm)
   Genes: PDX3 [YBR035C]
   KEGG R00277; MetaNetX MNXR103355

6. D-ribose 5-phosphate,D-glyceraldehyde 3-phosphate pyridoxal 5-phosphate-lyase (glutamine-hydrolyzing), EC 4.3.3.6, 3.5.1.2
   glyceraldehyde 3-phosphate + L-glutamine + aldehydo-D-ribose 5-phosphate ⇌ H+ + 3 H2O + L-glutamate + phosphate + pyridoxal 5'-phosphate  (cytoplasm)
   Genes: SNO3 [YFL060C] or SNO2 [YNL334C]
   KEGG R10089; MetaNetX MNXR140225
   Note: added after new annotation (PR #142) | MetaNetX ID curated (PR #220)

7. D-ribulose 5-phosphate,D-glyceraldehyde 3-phosphate pyridoxal 5-phosphate-lyase, EC 4.3.3.6, 3.5.1.2
   D-ribulose 5-phosphate + glyceraldehyde 3-phosphate + L-glutamine ⇌ H+ + 3 H2O + L-glutamate + phosphate + pyridoxal 5'-phosphate  (cytoplasm)
   Genes: SNZ3 [YFL059W] or SNZ2 [YNL333W]
   KEGG R07456; MetaNetX MNXR103369
   Note: added after new annotation (PR #142)

8. pyridoxamine phosphatase
   H2O + pyridoxamine 5'-phosphate → phosphate + pyridoxamine  (cytoplasm)
   KEGG R02494; MetaNetX MNXR100763

9. pyridoxal kinase
   ATP + pyridoxal → ADP + H+ + pyridoxal 5'-phosphate  (cytoplasm)
   Genes: BUD17 [YNR027W]
   KEGG R00174; MetaNetX MNXR103361

10. Pyridoxine:NADP+ 4-oxidoreductase, EC 1.1.1.65
   NADP(+) + pyridoxine ⇌ H+ + NADPH + pyridoxal  (cytoplasm)
   Genes: YPR127W
   KEGG R01708; MetaNetX MNXR103366
   Note: added after new annotation (PR #142)

11. pyridoxine kinase, EC 2.7.1.35
   ATP + pyridoxine → ADP + H+ + pyridoxine 5'-phosphate  (cytoplasm)
   Genes: BUD16 [YEL029C]
   KEGG R01909; MetaNetX MNXR103362

12. pyridoxine 5'-phosphate oxidase, EC 1.4.3.5
   oxygen + pyridoxine 5'-phosphate → hydrogen peroxide + pyridoxal 5'-phosphate  (cytoplasm)
   Genes: PDX3 [YBR035C]
   KEGG R00278; MetaNetX MNXR102438
   Note: rxnDirection curated (PR #227)

Subsystem: Vitamin b6 metabolism